One subsystem of AGORA2 Veillonella sp oral taxon 158 str F0412, a genome-scale metabolic model of Veillonella sp oral taxon 158 str F0412, version 2.01: 133 reactions and 104 genes.

1. Demand for ATP, Cytosolic
   ATP + H2O => ADP + H+ + phosphate  (cytosol)

2. DNA replication
   => DNA replication  (cytosol)
   Genes: unknown gene and Veillonella_sp_oral_taxon_158_str_F0412__.RAST.CDS.1217 and unknown genes and Veillonella_sp_oral_taxon_158_str_F0412__.RAST.CDS.1183 and unknown gene and (Veillonella_sp_oral_taxon_158_str_F0412__.RAST.CDS.197 or Veillonella_sp_oral_taxon_158_str_F0412__.RAST.CDS.1756) and Veillonella_sp_oral_taxon_158_str_F0412__.RAST.CDS.1218 and Veillonella_sp_oral_taxon_158_str_F0412__.RAST.CDS.2042 and Veillonella_sp_oral_taxon_158_str_F0412__.RAST.CDS.1223 and unknown gene and Veillonella_sp_oral_taxon_158_str_F0412__.RAST.CDS.1702 and unknown genes and Veillonella_sp_oral_taxon_158_str_F0412__.RAST.CDS.1307 and Veillonella_sp_oral_taxon_158_str_F0412__.RAST.CDS.1284 and Veillonella_sp_oral_taxon_158_str_F0412__.RAST.CDS.1958 and Veillonella_sp_oral_taxon_158_str_F0412__.RAST.CDS.690 and Veillonella_sp_oral_taxon_158_str_F0412__.RAST.CDS.363 and Veillonella_sp_oral_taxon_158_str_F0412__.RAST.CDS.1283 and Veillonella_sp_oral_taxon_158_str_F0412__.RAST.CDS.1521 and Veillonella_sp_oral_taxon_158_str_F0412__.RAST.CDS.1427 and Veillonella_sp_oral_taxon_158_str_F0412__.RAST.CDS.1426

3. Protein biosynthesis
   => Protein biosynthesis  (cytosol)
   Genes: Veillonella_sp_oral_taxon_158_str_F0412__.RAST.CDS.1824 and Veillonella_sp_oral_taxon_158_str_F0412__.RAST.CDS.1854 and Veillonella_sp_oral_taxon_158_str_F0412__.RAST.CDS.1317 and Veillonella_sp_oral_taxon_158_str_F0412__.RAST.CDS.2048 and Veillonella_sp_oral_taxon_158_str_F0412__.RAST.CDS.1838 and Veillonella_sp_oral_taxon_158_str_F0412__.RAST.CDS.1425 and Veillonella_sp_oral_taxon_158_str_F0412__.RAST.CDS.1114 and Veillonella_sp_oral_taxon_158_str_F0412__.RAST.CDS.1486 and Veillonella_sp_oral_taxon_158_str_F0412__.RAST.CDS.1826 and Veillonella_sp_oral_taxon_158_str_F0412__.RAST.CDS.1809 and Veillonella_sp_oral_taxon_158_str_F0412__.RAST.CDS.1822 and unknown gene and Veillonella_sp_oral_taxon_158_str_F0412__.RAST.CDS.1827 and Veillonella_sp_oral_taxon_158_str_F0412__.RAST.CDS.2050 and Veillonella_sp_oral_taxon_158_str_F0412__.RAST.CDS.1108 and Veillonella_sp_oral_taxon_158_str_F0412__.RAST.CDS.2018 and Veillonella_sp_oral_taxon_158_str_F0412__.RAST.CDS.1309 and Veillonella_sp_oral_taxon_158_str_F0412__.RAST.CDS.1850 and Veillonella_sp_oral_taxon_158_str_F0412__.RAST.CDS.1829 and Veillonella_sp_oral_taxon_158_str_F0412__.RAST.CDS.86 and Veillonella_sp_oral_taxon_158_str_F0412__.RAST.CDS.1534 and Veillonella_sp_oral_taxon_158_str_F0412__.RAST.CDS.1842 and Veillonella_sp_oral_taxon_158_str_F0412__.RAST.CDS.1423 and Veillonella_sp_oral_taxon_158_str_F0412__.RAST.CDS.1819 and Veillonella_sp_oral_taxon_158_str_F0412__.RAST.CDS.1545 and Veillonella_sp_oral_taxon_158_str_F0412__.RAST.CDS.1216 and Veillonella_sp_oral_taxon_158_str_F0412__.RAST.CDS.1835 and (Veillonella_sp_oral_taxon_158_str_F0412__.RAST.CDS.1112 or Veillonella_sp_oral_taxon_158_str_F0412__.RAST.CDS.1113) and (Veillonella_sp_oral_taxon_158_str_F0412__.RAST.CDS.841 or Veillonella_sp_oral_taxon_158_str_F0412__.RAST.CDS.840) and Veillonella_sp_oral_taxon_158_str_F0412__.RAST.CDS.1837 and Veillonella_sp_oral_taxon_158_str_F0412__.RAST.CDS.1830 and Veillonella_sp_oral_taxon_158_str_F0412__.RAST.CDS.1821 and Veillonella_sp_oral_taxon_158_str_F0412__.RAST.CDS.1820 and Veillonella_sp_oral_taxon_158_str_F0412__.RAST.CDS.1848 and Veillonella_sp_oral_taxon_158_str_F0412__.RAST.CDS.270 and Veillonella_sp_oral_taxon_158_str_F0412__.RAST.CDS.1812 and Veillonella_sp_oral_taxon_158_str_F0412__.RAST.CDS.983 and Veillonella_sp_oral_taxon_158_str_F0412__.RAST.CDS.1813 and Veillonella_sp_oral_taxon_158_str_F0412__.RAST.CDS.1500 and Veillonella_sp_oral_taxon_158_str_F0412__.RAST.CDS.1834 and Veillonella_sp_oral_taxon_158_str_F0412__.RAST.CDS.1533 and Veillonella_sp_oral_taxon_158_str_F0412__.RAST.CDS.1946 and Veillonella_sp_oral_taxon_158_str_F0412__.RAST.CDS.1148 and Veillonella_sp_oral_taxon_158_str_F0412__.RAST.CDS.2051 and Veillonella_sp_oral_taxon_158_str_F0412__.RAST.CDS.1825 and Veillonella_sp_oral_taxon_158_str_F0412__.RAST.CDS.1495 and unknown gene and Veillonella_sp_oral_taxon_158_str_F0412__.RAST.CDS.1811 and Veillonella_sp_oral_taxon_158_str_F0412__.RAST.CDS.465 and Veillonella_sp_oral_taxon_158_str_F0412__.RAST.CDS.1849 and Veillonella_sp_oral_taxon_158_str_F0412__.RAST.CDS.1543 and (Veillonella_sp_oral_taxon_158_str_F0412__.RAST.CDS.1375 or Veillonella_sp_oral_taxon_158_str_F0412__.RAST.CDS.1374) and Veillonella_sp_oral_taxon_158_str_F0412__.RAST.CDS.719 and Veillonella_sp_oral_taxon_158_str_F0412__.RAST.CDS.1349 and Veillonella_sp_oral_taxon_158_str_F0412__.RAST.CDS.90 and Veillonella_sp_oral_taxon_158_str_F0412__.RAST.CDS.1818 and Veillonella_sp_oral_taxon_158_str_F0412__.RAST.CDS.1836 and Veillonella_sp_oral_taxon_158_str_F0412__.RAST.CDS.1791 and Veillonella_sp_oral_taxon_158_str_F0412__.RAST.CDS.1823 and Veillonella_sp_oral_taxon_158_str_F0412__.RAST.CDS.1792 and Veillonella_sp_oral_taxon_158_str_F0412__.RAST.CDS.1832 and Veillonella_sp_oral_taxon_158_str_F0412__.RAST.CDS.689 and Veillonella_sp_oral_taxon_158_str_F0412__.RAST.CDS.1841 and Veillonella_sp_oral_taxon_158_str_F0412__.RAST.CDS.691 and Veillonella_sp_oral_taxon_158_str_F0412__.RAST.CDS.98 and Veillonella_sp_oral_taxon_158_str_F0412__.RAST.CDS.1831 and Veillonella_sp_oral_taxon_158_str_F0412__.RAST.CDS.1441 and Veillonella_sp_oral_taxon_158_str_F0412__.RAST.CDS.24 and Veillonella_sp_oral_taxon_158_str_F0412__.RAST.CDS.1582 and Veillonella_sp_oral_taxon_158_str_F0412__.RAST.CDS.1828 and Veillonella_sp_oral_taxon_158_str_F0412__.RAST.CDS.204 and Veillonella_sp_oral_taxon_158_str_F0412__.RAST.CDS.1509 and Veillonella_sp_oral_taxon_158_str_F0412__.RAST.CDS.1424 and Veillonella_sp_oral_taxon_158_str_F0412__.RAST.CDS.1796 and Veillonella_sp_oral_taxon_158_str_F0412__.RAST.CDS.1833 and Veillonella_sp_oral_taxon_158_str_F0412__.RAST.CDS.1444 and Veillonella_sp_oral_taxon_158_str_F0412__.RAST.CDS.1496

4. RNA transcription
   => RNA transcription  (cytosol)
   Genes: Veillonella_sp_oral_taxon_158_str_F0412__.RAST.CDS.1863 and Veillonella_sp_oral_taxon_158_str_F0412__.RAST.CDS.1810 and Veillonella_sp_oral_taxon_158_str_F0412__.RAST.CDS.1215 and Veillonella_sp_oral_taxon_158_str_F0412__.RAST.CDS.1845 and unknown gene and Veillonella_sp_oral_taxon_158_str_F0412__.RAST.CDS.989 and Veillonella_sp_oral_taxon_158_str_F0412__.RAST.CDS.1520 and Veillonella_sp_oral_taxon_158_str_F0412__.RAST.CDS.1844 and unknown gene and Veillonella_sp_oral_taxon_158_str_F0412__.RAST.CDS.19 and unknown genes and Veillonella_sp_oral_taxon_158_str_F0412__.RAST.CDS.1956

Boundary reactions, cytosol, leaves the system: 4-Hydroxy-benzyl alcohol; 5-deoxyribose; Biotin.

Boundary reactions, cytosol, both ways: 4,5-dihydroxy-2,3-pentanedione; Produced biomass.

Boundary reactions, extracellular space, both ways: meso-2,6-Diaminoheptanedioate; L-cysteate(1-); Acetate; N-acetyl-D-glucosamine; Adenosylcobalamin; 2-Oxoglutarate; D-alanine; L-alanine; L-alanyl-L-aspartate; L-alanyl-L-glutamine; L-alanyl-L-glutamate; L-alanylglycine; L-alanyl-L-histidine; L-alanyl-L-leucine; L-alanyl-L-threonine; Allantoin; Arbutin; L-asparagine; L-aspartate; Biotin; butanesulfonate; benzoate; Benzamide; calcium(2+); Cob(I)alamin; Cob(II)alamin; Cadmium; L-cysteinylglycine; Citrate; Chloride; Carbon dioxide; Co2+; cytosine; Cu2+; 2-deoxy-D-ribose; ethanesulfonate; Fe2+; Fe3+; Folate; Formate; D-Fructose; Fumarate; galactitol; D-Glucosamine; D-glucose; L-glutamine; L-glutamate; Glycine; Glycyl-L-asparagine; Glycyl-L-aspartate; Glycerol; Gly-Cys; Glycyl-L-glutamine; Glycyl-L-glutamate; Glycylleucine; Glycyl-L-methionine; Glycylphenylalanine; Glycylproline; Glycyl-L-tyrosine; proton; Hydrogen; Water; Hydrogen sulfide; hexanesulfonate; Hg2+; L-histidine; Hypoxanthine; L-isoleucine; Isethionic acid; potassium; D-lactate; L-lactate; L-leucine; L-lysine; L-malate; Maltose; D-Mannose; D-Methionine; L-methionine; L-methionyl-L-alanine; L-methionine-R-sulfoxide; L-Methionine Sulfoxide; magnesium; Mn2+; D-Mannitol; 3-(n-Morpholino)Propanesulfonic Acid; methanesulfonate; Nitrous oxide; Sodium; Nicotinate; Ammonium; Nitric oxide; O2; Oxaloacetate; octadecanoate (n-C18:0); Ornithine; Lead; L-phenylalanine; Protoheme; hydrogenphosphate; Propionate; Diphosphate; L-proline; Putrescine; Pyruvate; D-ribose; Salicin; D-glucitol; D-serine; L-serine; sulfate; Spermidine; Succinate; Sucrose; sulfoacetate; Taurine; Thiamin; Trehalose; tetradecanoate (n-C14:0); L-tyrosine; uracil; L-valine; Xanthine; Zinc.

Genes: Veillonella_sp_oral_taxon_158_str_F0412__.RAST.CDS.1217, Veillonella_sp_oral_taxon_158_str_F0412__.RAST.CDS.1183, Veillonella_sp_oral_taxon_158_str_F0412__.RAST.CDS.197, Veillonella_sp_oral_taxon_158_str_F0412__.RAST.CDS.1756, Veillonella_sp_oral_taxon_158_str_F0412__.RAST.CDS.1218, Veillonella_sp_oral_taxon_158_str_F0412__.RAST.CDS.2042, Veillonella_sp_oral_taxon_158_str_F0412__.RAST.CDS.1223, Veillonella_sp_oral_taxon_158_str_F0412__.RAST.CDS.1702, Veillonella_sp_oral_taxon_158_str_F0412__.RAST.CDS.1307, Veillonella_sp_oral_taxon_158_str_F0412__.RAST.CDS.1284, Veillonella_sp_oral_taxon_158_str_F0412__.RAST.CDS.1958, Veillonella_sp_oral_taxon_158_str_F0412__.RAST.CDS.690, Veillonella_sp_oral_taxon_158_str_F0412__.RAST.CDS.363, Veillonella_sp_oral_taxon_158_str_F0412__.RAST.CDS.1283, Veillonella_sp_oral_taxon_158_str_F0412__.RAST.CDS.1521, Veillonella_sp_oral_taxon_158_str_F0412__.RAST.CDS.1427, Veillonella_sp_oral_taxon_158_str_F0412__.RAST.CDS.1426, Veillonella_sp_oral_taxon_158_str_F0412__.RAST.CDS.1824, Veillonella_sp_oral_taxon_158_str_F0412__.RAST.CDS.1854, Veillonella_sp_oral_taxon_158_str_F0412__.RAST.CDS.1317, Veillonella_sp_oral_taxon_158_str_F0412__.RAST.CDS.2048, Veillonella_sp_oral_taxon_158_str_F0412__.RAST.CDS.1838, Veillonella_sp_oral_taxon_158_str_F0412__.RAST.CDS.1425, Veillonella_sp_oral_taxon_158_str_F0412__.RAST.CDS.1114, Veillonella_sp_oral_taxon_158_str_F0412__.RAST.CDS.1486, Veillonella_sp_oral_taxon_158_str_F0412__.RAST.CDS.1826, Veillonella_sp_oral_taxon_158_str_F0412__.RAST.CDS.1809, Veillonella_sp_oral_taxon_158_str_F0412__.RAST.CDS.1822, Veillonella_sp_oral_taxon_158_str_F0412__.RAST.CDS.1827, Veillonella_sp_oral_taxon_158_str_F0412__.RAST.CDS.2050, Veillonella_sp_oral_taxon_158_str_F0412__.RAST.CDS.1108, Veillonella_sp_oral_taxon_158_str_F0412__.RAST.CDS.2018, Veillonella_sp_oral_taxon_158_str_F0412__.RAST.CDS.1309, Veillonella_sp_oral_taxon_158_str_F0412__.RAST.CDS.1850, Veillonella_sp_oral_taxon_158_str_F0412__.RAST.CDS.1829, Veillonella_sp_oral_taxon_158_str_F0412__.RAST.CDS.86, Veillonella_sp_oral_taxon_158_str_F0412__.RAST.CDS.1534, Veillonella_sp_oral_taxon_158_str_F0412__.RAST.CDS.1842, Veillonella_sp_oral_taxon_158_str_F0412__.RAST.CDS.1423, Veillonella_sp_oral_taxon_158_str_F0412__.RAST.CDS.1819, Veillonella_sp_oral_taxon_158_str_F0412__.RAST.CDS.1545, Veillonella_sp_oral_taxon_158_str_F0412__.RAST.CDS.1216, Veillonella_sp_oral_taxon_158_str_F0412__.RAST.CDS.1835, Veillonella_sp_oral_taxon_158_str_F0412__.RAST.CDS.1112, Veillonella_sp_oral_taxon_158_str_F0412__.RAST.CDS.1113, Veillonella_sp_oral_taxon_158_str_F0412__.RAST.CDS.841, Veillonella_sp_oral_taxon_158_str_F0412__.RAST.CDS.840, Veillonella_sp_oral_taxon_158_str_F0412__.RAST.CDS.1837, Veillonella_sp_oral_taxon_158_str_F0412__.RAST.CDS.1830, Veillonella_sp_oral_taxon_158_str_F0412__.RAST.CDS.1821, Veillonella_sp_oral_taxon_158_str_F0412__.RAST.CDS.1820, Veillonella_sp_oral_taxon_158_str_F0412__.RAST.CDS.1848, Veillonella_sp_oral_taxon_158_str_F0412__.RAST.CDS.270, Veillonella_sp_oral_taxon_158_str_F0412__.RAST.CDS.1812, Veillonella_sp_oral_taxon_158_str_F0412__.RAST.CDS.983, Veillonella_sp_oral_taxon_158_str_F0412__.RAST.CDS.1813, Veillonella_sp_oral_taxon_158_str_F0412__.RAST.CDS.1500, Veillonella_sp_oral_taxon_158_str_F0412__.RAST.CDS.1834, Veillonella_sp_oral_taxon_158_str_F0412__.RAST.CDS.1533, Veillonella_sp_oral_taxon_158_str_F0412__.RAST.CDS.1946, Veillonella_sp_oral_taxon_158_str_F0412__.RAST.CDS.1148, Veillonella_sp_oral_taxon_158_str_F0412__.RAST.CDS.2051, Veillonella_sp_oral_taxon_158_str_F0412__.RAST.CDS.1825, Veillonella_sp_oral_taxon_158_str_F0412__.RAST.CDS.1495, Veillonella_sp_oral_taxon_158_str_F0412__.RAST.CDS.1811, Veillonella_sp_oral_taxon_158_str_F0412__.RAST.CDS.465, Veillonella_sp_oral_taxon_158_str_F0412__.RAST.CDS.1849, Veillonella_sp_oral_taxon_158_str_F0412__.RAST.CDS.1543, Veillonella_sp_oral_taxon_158_str_F0412__.RAST.CDS.1375, Veillonella_sp_oral_taxon_158_str_F0412__.RAST.CDS.1374, Veillonella_sp_oral_taxon_158_str_F0412__.RAST.CDS.719, Veillonella_sp_oral_taxon_158_str_F0412__.RAST.CDS.1349, Veillonella_sp_oral_taxon_158_str_F0412__.RAST.CDS.90, Veillonella_sp_oral_taxon_158_str_F0412__.RAST.CDS.1818, Veillonella_sp_oral_taxon_158_str_F0412__.RAST.CDS.1836, Veillonella_sp_oral_taxon_158_str_F0412__.RAST.CDS.1791, Veillonella_sp_oral_taxon_158_str_F0412__.RAST.CDS.1823, Veillonella_sp_oral_taxon_158_str_F0412__.RAST.CDS.1792, Veillonella_sp_oral_taxon_158_str_F0412__.RAST.CDS.1832, Veillonella_sp_oral_taxon_158_str_F0412__.RAST.CDS.689, Veillonella_sp_oral_taxon_158_str_F0412__.RAST.CDS.1841, Veillonella_sp_oral_taxon_158_str_F0412__.RAST.CDS.691, Veillonella_sp_oral_taxon_158_str_F0412__.RAST.CDS.98, Veillonella_sp_oral_taxon_158_str_F0412__.RAST.CDS.1831, Veillonella_sp_oral_taxon_158_str_F0412__.RAST.CDS.1441, Veillonella_sp_oral_taxon_158_str_F0412__.RAST.CDS.24, Veillonella_sp_oral_taxon_158_str_F0412__.RAST.CDS.1582, Veillonella_sp_oral_taxon_158_str_F0412__.RAST.CDS.1828, Veillonella_sp_oral_taxon_158_str_F0412__.RAST.CDS.204, Veillonella_sp_oral_taxon_158_str_F0412__.RAST.CDS.1509, Veillonella_sp_oral_taxon_158_str_F0412__.RAST.CDS.1424, Veillonella_sp_oral_taxon_158_str_F0412__.RAST.CDS.1796, Veillonella_sp_oral_taxon_158_str_F0412__.RAST.CDS.1833, Veillonella_sp_oral_taxon_158_str_F0412__.RAST.CDS.1444, Veillonella_sp_oral_taxon_158_str_F0412__.RAST.CDS.1496, Veillonella_sp_oral_taxon_158_str_F0412__.RAST.CDS.1863, Veillonella_sp_oral_taxon_158_str_F0412__.RAST.CDS.1810, Veillonella_sp_oral_taxon_158_str_F0412__.RAST.CDS.1215, Veillonella_sp_oral_taxon_158_str_F0412__.RAST.CDS.1845, Veillonella_sp_oral_taxon_158_str_F0412__.RAST.CDS.989, Veillonella_sp_oral_taxon_158_str_F0412__.RAST.CDS.1520, Veillonella_sp_oral_taxon_158_str_F0412__.RAST.CDS.1844, Veillonella_sp_oral_taxon_158_str_F0412__.RAST.CDS.19, Veillonella_sp_oral_taxon_158_str_F0412__.RAST.CDS.1956

Subsystem: Exchange/demand reaction